One subsystem of Path2Models BMID000000142806, a genome-scale metabolic model of Sinorhizobium meliloti 2011: 21 reactions and 21 genes.
The model assigns no subsystems; reactions are grouped by the KEGG pathway of their KEGG reaction, so a group may be only a fragment of its pathway. Arrows are two-way because the pipeline did not curate directions.

reaction | equation | compartment | EC | gene rule | PMID
alpha-D-Glucose 1-phosphate 1,6-phosphomutase | alpha-D-glucose 6-phosphate(2-) <-> alpha-D-glucose 1-phosphate(2-) | intracellular | 5.4.2.10, 5.4.2.2, 5.4.2.5, 5.4.2.6, 5.4.2.8 | SM2011_b21081 or SM2011_c03925 | -
UTP:alpha-D-glucose-1-phosphate uridylyltransferase | H(+) + diphosphate(3-) + UDP-D-glucose(2-) <-> H(+) + UTP (3-) + alpha-D-glucose 1-phosphate(2-) | intracellular | 2.7.7.9 | SM2011_b20960 or SM2011_c04023 | -
ATP:alpha-D-glucose 6-phosphotransferase | H(+) + alpha-D-glucose 6-phosphate(2-) + ADP <-> ATP + alpha-D-glucose | intracellular | 2.7.1.1, 2.7.1.2 | SM2011_c02835 | -
alpha-D-Glucose 6-phosphate phosphohydrolase | H2O + alpha-D-glucose 6-phosphate(2-) <-> phosphate + alpha-D-glucose | intracellular | 3.1.3.9 | SM2011_c02835 | -
D-tagatose 1,6-bisphosphate D-glyceraldehyde-3-phosphate-lyase (glycerone-phosphate-forming) | D-tagatose 1,6-bisphosphate <-> D-glyceraldehyde 3-phosphate + glycerone phosphate | intracellular | 4.1.2.40 | SM2011_b21373 | -
2-dehydro-3-deoxy-D-galactonate-6-phosphate D-glyceraldehyde-3-phosphate-lyase (pyruvate-forming) | pyruvate + D-glyceraldehyde 3-phosphate <-> 6-phosphonato-2-dehydro-3-deoxy-D-galactate(3-) | intracellular | 4.1.2.21 | SM2011_c00882 | -
ATP:2-dehydro-3-deoxy-galactonokinase | H(+) + ADP + 6-phosphonato-2-dehydro-3-deoxy-D-galactate(3-) <-> 2-dehydro-3-deoxy-D-galactonate + ATP | intracellular | 2.7.1.58 | SM2011_a0705 or SM2011_c00881 | -
D-Galactonate hydro-lyase | D-galactonate <-> 2-dehydro-3-deoxy-D-galactonate + H2O | intracellular | 4.2.1.6 | SM2011_a0708 or SM2011_b20510 | -
Raffinose galactohydrolase | H2O + raffinose <-> sucrose + D-galactopyranose | intracellular | 3.2.1.22 | SM2011_b21643 or SM2011_b21648 | -
R03634 | raffinose + D-galactopyranose <-> stachyose + H2O | intracellular | 3.2.1.22 | SM2011_b21643 or SM2011_b21648 | -
R05549 | melibiose + D-galactopyranose <-> manninotriose + H2O | intracellular | 3.2.1.22 | SM2011_b21643 or SM2011_b21648 | -
Galactosylglycerol galactohydrolase | H2O + 3-beta-D-galactosyl-sn-glycerol <-> alditol + D-galactopyranose | intracellular | 3.2.1.22 | SM2011_b21643 or SM2011_b21648 | -
Epimelibiose galactohydrolase | H2O + Epimelibiose <-> D-mannopyranose + D-galactopyranose | intracellular | 3.2.1.22 | SM2011_b21643 or SM2011_b21648 | -
Melibiitol galactohydrolase | H2O + 1-O-β-D-glucopyranosyl-D-mannitol <-> D-glucitol + D-galactopyranose | intracellular | 3.2.1.22 | SM2011_b21643 or SM2011_b21648 | -
3-O-alpha-D-Galactosyl-1D-myo-inositol galactohydrolase | H2O + alpha-D-galactosyl-(1->3)-1D-myo-inositol <-> myo-inositol + D-galactopyranose | intracellular | 3.2.1.22 | SM2011_b21643 or SM2011_b21648 | -
D-Galactose:NAD+ 1-oxidoreductase | H(+) + NADH(2-) + D-galactono-1,4-lactone <-> NAD(+) + D-galactopyranose | intracellular | 1.1.1.48 | SM2011_c00588 | -
D-Galactose:NADP+ 1-oxidoreductase | H(+) + D-galactono-1,4-lactone + NADPH <-> NADP(+) + D-galactopyranose | intracellular | 1.1.1.120, 1.1.1.48 | SM2011_c00588 | -
Galactan galactohydrolase | H2O + galactan <-> galactan + D-galactopyranose | intracellular | 3.2.1.23 | SM2011_b20966 | -
melibiose galactohydrolase | melibiose + H2O <-> D-glucopyranose + D-galactopyranose | intracellular | 3.2.1.20, 3.2.1.22 | SM2011_b21643 or SM2011_b21648 | -
sucrose glucohydrolase | sucrose + H2O <-> beta-D-fructofuranose + D-glucopyranose | intracellular | 3.2.1.10, 3.2.1.20, 3.2.1.26, 3.2.1.48 | SM2011_c01532 or SM2011_c03064 | -
UDP-glucose 4-epimerase | UDP-D-glucose(2-) <-> UDP-alpha-D-galactose | intracellular | 5.1.3.2 | SM2011_b20245 or SM2011_b20459 or SM2011_b20942 or SM2011_c02252 | -

Genes: SM2011_b21081, SM2011_c03925, SM2011_c02835, SM2011_b20960, SM2011_c04023, SM2011_b21643, SM2011_b21648, SM2011_b21373, SM2011_c00882, SM2011_c01532, SM2011_c03064, SM2011_b20245, SM2011_b20459, SM2011_b20942, SM2011_c02252, SM2011_a0705, SM2011_c00881, SM2011_a0708, SM2011_b20510, SM2011_c00588, SM2011_b20966

Subsystem: Galactose metabolism